One subsystem of Path2Models BMID000000142495, a genome-scale metabolic model of Bartonella australis (strain Aust/NH1): 9 reactions and 6 genes.
The model assigns no subsystems; reactions are grouped by the KEGG pathway of their KEGG reaction, so a group may be only a fragment of its pathway. Arrows are two-way because the pipeline did not curate directions.

reaction | equation | compartment | EC | gene rule | PMID
alpha-D-Glucose 1-phosphate 1,6-phosphomutase | alpha-D-glucose 6-phosphate(2-) ⇌ alpha-D-glucose 1-phosphate(2-) | intracellular | 5.4.2.10, 5.4.2.2, 5.4.2.5, 5.4.2.6, 5.4.2.8 | BAnh1_10480 | -
UTP:N-acetyl-alpha-D-glucosamine-1-phosphate uridylyltransferase | H(+) + diphosphate(3-) + UDP-N-acetyl-alpha-D-glucosamine(2-) ⇌ H(+) + UTP (3-) + N-acetyl-alpha-D-glucosamine 1-phosphate(2-) | intracellular | 2.7.7.23 | BAnh1_07300 | -
Acetyl-CoA:D-glucosamine-1-phosphate N-acetyltransferase | H(+) + CoA + N-acetyl-alpha-D-glucosamine 1-phosphate(2-) ⇌ acetyl-CoA(4-) + alpha-D-glucosamine 1-phosphate(1-) | intracellular | 2.3.1.157 | BAnh1_07300 | -
D-Glucosamine 1-phosphate 1,6-phosphomutase | alpha-D-glucosamine 1-phosphate(1-) ⇌ 2-ammonio-2-deoxy-D-glucopyranose 6-phosphate(1-) | intracellular | 5.4.2.10, 5.4.2.2 | BAnh1_11320 | -
L-glutamine:D-fructose-6-phosphate isomerase (deaminating) | L-glutamine zwitterion + beta-D-fructofuranose 6-phosphate(2-) ⇌ 2-ammonio-2-deoxy-D-glucopyranose 6-phosphate(1-) + L-glutamate | intracellular | 2.6.1.16 | BAnh1_07290 | -
D-glucosamine-6-phosphate aminohydrolase (ketol isomerizing) | H2O + 2-ammonio-2-deoxy-D-glucopyranose 6-phosphate(1-) ⇌ NH4(+) + beta-D-fructofuranose 6-phosphate(2-) | intracellular | 3.5.99.6 | BAnh1_07290 | -
Phosphoenolpyruvate:UDP-N-acetyl-D-glucosamine 1-carboxyvinyl-transferase | UDP-N-acetyl-alpha-D-glucosamine(2-) + phosphoenolpyruvate ⇌ UDP-N-acetyl-3-O-(1-carboxylatovinyl)-alpha-D-glucosamine + phosphate | intracellular | 2.5.1.7 | BAnh1_11050 | -
UDP-N-acetylmuramate:NADP+ oxidoreductase | H(+) + NADH(2-) + UDP-N-acetyl-3-O-(1-carboxylatovinyl)-alpha-D-glucosamine ⇌ UDP-N-acetyl-alpha-D-muramate + NAD(+) | intracellular | 1.1.1.158 | BAnh1_08380 | -
UDP-N-acetylmuramate:NADP+ oxidoreductase | H(+) + UDP-N-acetyl-3-O-(1-carboxylatovinyl)-alpha-D-glucosamine + NADPH ⇌ NADP(+) + UDP-N-acetyl-alpha-D-muramate | intracellular | 1.1.1.158 | BAnh1_08380 | -

Genes: BAnh1_10480, BAnh1_07290, BAnh1_07300, BAnh1_11320, BAnh1_11050, BAnh1_08380

Subsystem: Amino sugar and nucleotide sugar metabolism